1,4-dihydroxy-6-naphthoate biosynthesis II in Mitsuokella multacida DSM 20544
Subsystem of Generated by homology with MetaCyc database (JunGeng/Microbiota-D3), a genome-scale metabolic model of Mitsuokella multacida DSM 20544. It holds 3 reactions and 4 genes.

1. chorismate dehydratase (RXN-12345), EC 4.2.1.151
   chorismate => 3-[(1-carboxyvinyl)oxy]benzoate + H2O  (system)
   Genes: MITSMUL_RS05880
   Evidence: PMID 21489995

2. aminodeoxyfutalosine synthase (RXN-15264), EC 2.5.1.120
   3-[(1-carboxyvinyl)oxy]benzoate + S-Adenosyl-L-methionine + H2O => 6-amino-6-deoxyfutalosine + hydrogencarbonate + L-methionine + H+  (system)
   Genes: MITSMUL_RS11290 or WP_050751710.1
   Evidence: PMID 21489995

3. dehypoxanthinylfutalosine cyclase (RXN-10620), EC 1.21.98.1
   dehypoxanthine futalosine + S-Adenosyl-L-methionine => 5'-deoxyadenosine + cyclic dehypoxanthine futalosine + L-methionine + H+  (system)
   Genes: mqnC
   Evidence: PMID 19420717